# Cardiolipin Biosynthesis CL(14:1(9Z)/16:1(9Z)/18:1(9Z)/18:1(11Z)) (SMP0097324, PW098347)

Organism: Drosophila melanogaster
Category: Metabolite Pathway / Metabolic

## Summary
Cardiolipin (CL) is an important component of the inner mitochondrial membrane where it constitutes about 20% of the total lipid composition. It is essential for the optimal function of numerous enzymes that are involved in mitochondrial energy metabolism (Wikipedia). Cardiolipin biosynthesis occurs mainly in the mitochondria, but there also exists an alternative synthesis route for CDP-diacylglycerol that takes place in the endoplasmic reticulum. This second route may supplement this pathway. All membrane-localized enzymes are coloured dark green in the image. First, dihydroxyacetone phosphate (or glycerone phosphate) from glycolysis is used by the cytosolic enzyme glycerol-3-phosphate dehydrogenase [NAD(+)] to synthesize sn-glycerol 3-phosphate. Second, the mitochondrial outer membrane enzyme glycerol-3-phosphate acyltransferase esterifies an acyl-group to the sn-1 position of sn-glycerol 3-phosphate to form 1-acyl-sn-glycerol 3-phosphate (lysophosphatidic acid or LPA). Third, the enzyme 1-acyl-sn-glycerol-3-phosphate acyltransferase converts LPA into phosphatidic acid (PA or 1,2-diacyl-sn-glycerol 3-phosphate) by esterifying an acyl-group to the sn-2 position of the glycerol backbone. PA is then transferred to the inner mitochondrial membrane to continue cardiolipin synthesis. Fourth, magnesium-dependent phosphatidate cytidylyltransferase catalyzes the conversion of PA into CDP-diacylglycerol. Fifth, CDP-diacylglycerol--glycerol-3-phosphate 3-phosphatidyltransferase synthesizes phosphatidylglycerophosphate (PGP). Sixth, phosphatidylglycerophosphatase and protein-tyrosine phosphatase dephosphorylates PGP to form phosphatidylglycerol (PG). Last, cardiolipin synthase catalyzes the synthesis of cardiolipin by transferring a phosphatidyl group from a second CDP-diacylglycerol to PG. It requires a divalent metal cation cofactor.

## Reactions
1. NADH + Dihydroxyacetone phosphate + Hydrogen Ion => NAD + Glycerol 3-phosphate; enzyme: Glycerol-3-phosphate dehydrogenase [NAD(+)], cytoplasmic (Gpdh)
2. Myristoleoyl-CoA + Glycerol 3-phosphate => Coenzyme A + LPA(14:1(9Z)/0:0); enzyme: BcDNA.GH07066 (mino)
3. LPA(14:1(9Z)/0:0) + Palmitoleyl-CoA => Coenzyme A + PA(14:1(9Z)/16:1(9Z)); enzyme: 1-acyl-sn-glycerol-3-phosphate acyltransferase (Agpat1)
4. Transport: PA(14:1(9Z)/16:1(9Z)) [Mitochondrial Outer Membrane] => PA(14:1(9Z)/16:1(9Z)) [Mitochondrial Inner Membrane]
5. PA(14:1(9Z)/16:1(9Z)) + Cytidine triphosphate => CDP-DG(14:1(9Z)/16:1(9Z)) + Pyrophosphate; enzyme: Phosphatidate cytidylyltransferase (CdsA-RA); EC 2.7.7.41
6. CDP-DG(14:1(9Z)/16:1(9Z)) + Glycerol 3-phosphate => PGP(14:1(9Z)/16:1(9Z)) + Cytidine monophosphate; enzyme: CDP-diacylglycerol--glycerol-3-phosphate 3-phosphatidyltransferase (PL D); EC 2.7.8.5
7. PGP(14:1(9Z)/16:1(9Z)) + Water => PG(14:1(9Z)/16:1(9Z)) + Phosphate; enzyme: Phosphatidylglycerophosphatase and protein-tyrosine phosphatase 1 (PTPMT1)
8. PG(14:1(9Z)/16:1(9Z)) + CDP-DG(18:1(9Z)/18:1(11Z)) => Cytidine monophosphate + CL(14:1(9Z)/16:1(9Z)/18:1(9Z)/18:1(11Z)); enzyme: Probable cardiolipin synthase (CMP-forming) (CLS)

## Linked pathways
Glycolysis via Dihydroxyacetone phosphate

## Proteins
Phosphatidate cytidylyltransferase (CdsA-RA, B6IDT4); BcDNA.GH07066 (mino, Q9Y137); 1-acyl-sn-glycerol-3-phosphate acyltransferase (Agpat1, Q9VYJ4); Glycerol-3-phosphate dehydrogenase [NAD(+)], cytoplasmic (Gpdh, Q9VML0); CDP-diacylglycerol--glycerol-3-phosphate 3-phosphatidyltransferase (PL D, Q9VE36); Phosphatidylglycerophosphatase and protein-tyrosine phosphatase 1 (PTPMT1, Q9VCI6); Probable cardiolipin synthase (CMP-forming) (CLS, Q9VBN4)

## Metabolites
CDP-DG(14:1(9Z)/16:1(9Z)); CDP-DG(18:1(9Z)/18:1(11Z)); CL(14:1(9Z)/16:1(9Z)/18:1(9Z)/18:1(11Z)); Coenzyme A; Cytidine monophosphate; Cytidine triphosphate; Dihydroxyacetone phosphate; Glycerol 3-phosphate; Hydrogen Ion; LPA(14:1(9Z)/0:0); Myristoleoyl-CoA; NAD; NADH; PA(14:1(9Z)/16:1(9Z)); PG(14:1(9Z)/16:1(9Z)); PGP(14:1(9Z)/16:1(9Z)); Palmitoleyl-CoA; Phosphate; Pyrophosphate; Water

## References
PMID 21676256, PMID 22409430, PMID 21985965, PMID 10731132, PMID 12537568, PMID 12537572